KBase model GCF_000007805.1: D-Glutamine and D-glutamate metabolism
Organism: Pseudomonas syringae pv. tomato str. DC3000
3 reactions and 3 genes.
The model file names no subsystems; reactions are grouped by the subsystem or pathway that their identifiers have in BiGG, VMH, KEGG or MetaCyc, so a group may be only a fragment of its pathway.

1. UDP-N-acetylmuramate:L-alanine ligase (ADP-forming), EC 6.3.2.8
   ATP + L-Alanine + UDP-MurNAc => ADP + Phosphate + H+ + UDP-N-acetylmuramoyl-L-alanine  (cytosol)
   Genes: murC [PSPTO_4407]

2. UDP-N-acetylmuramoyl-L-alanine:D-glutamate ligase(ADP-forming), EC 6.3.2.9
   ATP + D-Glutamate + UDP-N-acetylmuramoyl-L-alanine => ADP + Phosphate + H+ + UDP-N-acetylmuramoyl-L-alanyl-D-glutamate  (cytosol)
   Genes: murD [PSPTO_4410]

3. glutamate racemase, EC 5.1.1.3
   L-Glutamate <=> D-Glutamate  (cytosol)
   Genes: murI [PSPTO_1112]